Oryza_sativa_SEED_model (rtsantos3/RiceMM): Pentose phosphate pathway
Organism: Oryza sativa
17 reactions and 18 genes.
The model file names no subsystems; reactions are grouped by the subsystem or pathway that their identifiers have in BiGG, VMH, KEGG or MetaCyc, so a group may be only a fragment of its pathway.

1. ATP D ribose 5 phosphate diphosphotransferase (rxn00770_c0), EC 2.7.6.1
   ATP + ribose-5-phosphate -> AMP + H+ + PRPP  (cytosol_0)
   Genes: LOC_Os01g52530.1 or LOC_Os02g48390.1 or LOC_Os06g41360.1

2. D ribose 5 phosphate aldose ketose isomerase (rxn00777_c0), EC 5.3.1.6
   ribose-5-phosphate <-> D-Ribulose5-phosphate  (cytosol_0)
   Genes: LOC_Os07g08030.1

3. D ribose 5 phosphate aldose ketose isomerase n0 (rxn00777_n0), EC 5.3.1.6
   ribose-5-phosphate <-> D-Ribulose5-phosphate  (nucleus_0)
   Genes: LOC_Os07g08030.1

4. 6-Phospho-D-gluconate:NADP+ 2-oxidoreductase (decarboxylating) (rxn01115_m0), EC 1.1.1.351, 1.1.1.44
   NADP + 6-Phospho-D-gluconate -> NADPH + CO2 + D-Ribulose5-phosphate  (mitochondria_0)
   Genes: LOC_Os06g02144.1 or LOC_Os11g29400.1

5. Sedoheptulose 7 phosphate D glyceraldehyde 3 phosphate glycolaldehyde transferase d0 (rxn01200_d0), EC 2.2.1.1
   Glyceraldehyde3-phosphate + Sedoheptulose7-phosphate <-> ribose-5-phosphate + D-Xylulose5-phosphate  (stroma_0)
   Genes: LOC_Os04g19740.1 or LOC_Os06g04270.1

6. ATP D ribose 5 phosphate diphosphotransferase d0 (rxn00770_d0), EC 2.7.6.1
   ATP + ribose-5-phosphate -> AMP + H+ + PRPP  (stroma_0)
   Genes: LOC_Os02g48390.1 or LOC_Os06g41360.1 or LOC_Os01g52530.1

7. D ribose 5 phosphate aldose ketose isomerase d0 (rxn00777_d0), EC 5.3.1.6
   ribose-5-phosphate <-> D-Ribulose5-phosphate  (stroma_0)
   Genes: LOC_Os07g08030.1

8. D-Ribulose-5-phosphate 3-epimerase (rxn01116_d0), EC 5.1.3.1
   D-Ribulose5-phosphate <-> D-Xylulose5-phosphate  (stroma_0)
   Genes: LOC_Os09g32810.2 or LOC_Os03g07300.1

9. beta D Fructose 6 phosphate D glyceraldehyde 3 phosphate glycolaldehyde transferase d0 (rxn15271_d0), EC 2.2.1.1
   Glyceraldehyde3-phosphate + 6-O-phosphonato-beta-D-fructofuranose <-> D-Xylulose5-phosphate + D-Erythrose4-phosphate  (stroma_0)
   Genes: LOC_Os04g19740.1 or LOC_Os06g04270.1

10. TRANSALDOL-RXN (rxn29919_d0), EC 2.2.1.2
   Glyceraldehyde3-phosphate + Sedoheptulose7-phosphate <-> D-Erythrose4-phosphate + 6-O-phosphonato-beta-D-fructofuranose  (stroma_0)
   Genes: LOC_Os08g05830.1 or LOC_Os01g70170.1

11. ATP:D-Gluconate 6-phosphotransferase (rxn01275_c0), EC 2.7.1.12
   ATP + GLCN -> ADP + H+ + 6-Phospho-D-gluconate  (cytosol_0)
   Genes: unknown gene

12. 6-Phospho-D-gluconate:NADP+ 2-oxidoreductase (decarboxylating) (rxn01115_c0), EC 1.1.1.351, 1.1.1.44
   NADP + 6-Phospho-D-gluconate -> NADPH + CO2 + D-Ribulose5-phosphate  (cytosol_0)
   Genes: LOC_Os11g29400.1 or LOC_Os06g02144.1

13. 6-Phospho-D-glucono-1,5-lactone lactonohydrolase (rxn01476_c0), EC 3.1.1.31
   H2O + 6-phospho-D-glucono-1-5-lactone <-> H+ + 6-Phospho-D-gluconate  (cytosol_0)
   Genes: LOC_Os07g41280.3 or LOC_Os03g30300.1

14. beta-D-Glucose-6-phosphate:NADP+ 1-oxoreductase (rxn01975_c0), EC 1.1.1.49
   NADP + beta-D-Glucose 6-phosphate <-> NADPH + H+ + 6-phospho-D-glucono-1-5-lactone  (cytosol_0)
   Genes: LOC_Os04g40874.1 or LOC_Os03g29950.1 or LOC_Os02g38840.1 or LOC_Os07g22350.1

15. beta-D-Glucose-6-phosphate:NADP+ 1-oxoreductase (rxn01975_d0), EC 1.1.1.49
   NADP + beta-D-Glucose 6-phosphate <-> NADPH + H+ + 6-phospho-D-glucono-1-5-lactone  (stroma_0)
   Genes: LOC_Os04g40874.1 or LOC_Os03g29950.1 or LOC_Os07g22350.1 or LOC_Os02g38840.1

16. 6-Phospho-D-glucono-1,5-lactone lactonohydrolase (rxn01476_d0), EC 3.1.1.31
   H2O + 6-phospho-D-glucono-1-5-lactone <-> H+ + 6-Phospho-D-gluconate  (stroma_0)
   Genes: LOC_Os07g41280.3 or LOC_Os03g30300.1

17. 6-Phospho-D-gluconate:NADP+ 2-oxidoreductase (decarboxylating) (rxn01115_d0), EC 1.1.1.351, 1.1.1.44
   NADP + 6-Phospho-D-gluconate -> NADPH + CO2 + D-Ribulose5-phosphate  (stroma_0)
   Genes: LOC_Os06g02144.1 or LOC_Os11g29400.1